filtered-Reactions.tbl (DriesClose/Validation-PaRMMoSaHN): pectin degradation II
Organism: an organism or community that the file does not name
4 reactions and 1 gene.

1. D-glucuronate aldose-ketose-isomerase (rxn01080_c0), EC 5.3.1.12
   Glucuronate <-> D-Fructuronate  (cytosol)
   Genes: KDHFCO_04510
   KEGG R01482; MetaNetX MNXR100468

2. D-glucuronate aldose-ketose-isomerase (rxn15213_c0), EC 5.3.1.12
   beta-D-Glucuronic acid <-> D-Fructuronate  (cytosol)
   Genes: KDHFCO_04510

3. D-Galacturonate aldose-ketose-isomerase (rxn01457_c0), EC 5.3.1.12
   D-Galacturonate <-> D-Tagaturonate  (cytosol)
   Genes: KDHFCO_04510
   KEGG R01983; MetaNetX MNXR100469

4. D-Galacturonate aldose-ketose-isomerase (rxn15293_c0), EC 5.3.1.12
   galacturonate <-> D-Tagaturonate  (cytosol)
   Genes: KDHFCO_04510